Cardiolipin Biosynthesis CL(a-13:0/i-24:0/i-20:0/i-12:0) (SMP0049057, PW049965)

Organism: Homo sapiens
Category: Disease

Reactions and transport
1. NADH + Dihydroxyacetone phosphate + Hydrogen Ion => NAD + Glycerol 3-phosphate; catalyst: Glycerol-3-phosphate dehydrogenase [NAD(+)], cytoplasmic (GPD1)
2. Anteisotridecanoyl-CoA + Glycerol 3-phosphate => Coenzyme A + LPA(a-13:0/0:0); catalyst: Glycerol-3-phosphate acyltransferase 1, mitochondrial (GPAM)
3. Isotetracosanoyl-CoA + LPA(a-13:0/0:0) => Coenzyme A + PA(a-13:0/i-24:0); catalyst: 1-acyl-sn-glycerol-3-phosphate acyltransferase epsilon (AGPAT5)
4. PA(a-13:0/i-24:0) + Cytidine triphosphate => CDP-DG(a-13:0/i-24:0) + Pyrophosphate; catalyst: Phosphatidate cytidylyltransferase 2 (CDS2); EC 2.7.7.41
5. CDP-DG(a-13:0/i-24:0) + Glycerol 3-phosphate => Cytidine monophosphate + PGP(a-13:0/i-24:0); catalyst: CDP-diacylglycerol--glycerol-3-phosphate 3-phosphatidyltransferase, mitochondrial (PGS1); EC 2.7.8.5
6. Water + PGP(a-13:0/i-24:0) => PG(a-13:0/i-24:0) + Phosphate; catalyst: Phosphatidylglycerophosphatase and protein-tyrosine phosphatase 1 (PTPMT1)
7. CDP-DG(i-20:0/i-12:0) + PG(a-13:0/i-24:0) => Cytidine monophosphate + CL(a-13:0/i-24:0/i-20:0/i-12:0); catalyst: Cardiolipin synthase (CRLS1)

Linked pathways
Glycolysis via Dihydroxyacetone phosphate

Proteins
Phosphatidate cytidylyltransferase 2 (CDS2, O95674); Cardiolipin synthase (CRLS1, Q9UJA2); CDP-diacylglycerol--glycerol-3-phosphate 3-phosphatidyltransferase, mitochondrial (PGS1, Q32NB8); Glycerol-3-phosphate acyltransferase 1, mitochondrial (GPAM, Q9HCL2); Glycerol-3-phosphate dehydrogenase [NAD(+)], cytoplasmic (GPD1, P21695); Phosphatidylglycerophosphatase and protein-tyrosine phosphatase 1 (PTPMT1, Q8WUK0); 1-acyl-sn-glycerol-3-phosphate acyltransferase epsilon (AGPAT5, Q9NUQ2)

Metabolites
Anteisotridecanoyl-CoA; CDP-DG(a-13:0/i-24:0); CDP-DG(i-20:0/i-12:0); CL(a-13:0/i-24:0/i-20:0/i-12:0); Coenzyme A; Cytidine monophosphate; Cytidine triphosphate; Dihydroxyacetone phosphate; Glycerol 3-phosphate; Hydrogen Ion; Isotetracosanoyl-CoA; LPA(a-13:0/0:0); NAD; NADH; PA(a-13:0/i-24:0); PG(a-13:0/i-24:0); PGP(a-13:0/i-24:0); Phosphate; Pyrophosphate; Water

Summary
Cardiolipin (CL) is an important component of the inner mitochondrial membrane where it constitutes about 20% of the total lipid composition. It is essential for the optimal function of numerous enzymes that are involved in mitochondrial energy metabolism. (Wikipedia) Cardiolipin biosynthesis occurs mainly in the mitochondria, but there also exists an alternative synthesis route for CDP-diacylglycerol that takes place in the endoplasmic reticulum. This second route may supplement this pathway. All membrane-localized enzymes are coloured dark green in the image. First, dihydroxyacetone phosphate (or glycerone phosphate) from glycolysis is used by the cytosolic enzyme glycerol-3-phosphate dehydrogenase [NAD(+)] to synthesize sn-glycerol 3-phosphate. Second, the mitochondrial outer membrane enzyme glycerol-3-phosphate acyltransferase esterifies an acyl-group to the sn-1 position of sn-glycerol 3-phosphate to form 1-acyl-sn-glycerol 3-phosphate (lysophosphatidic acid or LPA). Third, the enzyme 1-acyl-sn-glycerol-3-phosphate acyltransferase converts LPA into phosphatidic acid (PA or 1,2-diacyl-sn-glycerol 3-phosphate) by esterifying an acyl-group to the sn-2 position of the glycerol backbone. PA is then transferred to the inner mitochondrial membrane to continue cardiolipin synthesis. Fourth, magnesium-dependent phosphatidate cytidylyltransferase catalyzes the conversion of PA into CDP-diacylglycerol. Fifth, CDP-diacylglycerol--glycerol-3-phosphate 3-phosphatidyltransferase synthesizes phosphatidylglycerophosphate (PGP). Sixth, phosphatidylglycerophosphatase and protein-tyrosine phosphatase dephosphorylates PGP to form phosphatidylglycerol (PG). Last, cardiolipin synthase catalyzes the synthesis of cardiolipin by transferring a phosphatidyl group from a second CDP-diacylglycerol to PG. It requires a divalent metal cation cofactor. Newly synthesized cardiolipins undergo remodeling, a process carried out by the enzyme tafazzin. A mutated tafazzin gene disrupts this post-synthetic remodeling and causes Barth syndrome (BTHS), an X-linked human disease (PMID: 16973164). BTHS patients seem to lack acyl specificity and consequently, many potential cardiolipin species can exist (PMID: 16226238).

References
PMID 16678169, PMID 21173190, PMID 22409430, PMID 18238778, PMID 16460752, PMID 24549054, PMID 7772607, PMID 14702039, PMID 17974005